Exopolysaccharide biosynthesis - Bradyrhizobium sp. C-145
KEGG pathway braz00543
Organism: Bradyrhizobium sp. C-145 (Prokaryotes > Bacteria > Alphaproteobacteria > Bradyrhizobium)
Derived from the reference map by orthology, which does not show that the pathway is active here.
Class: Metabolism > Glycan biosynthesis and metabolism

[Genes]
LRP30_09160: WcaI family glycosyltransferase [K03208]
cysE (LRP30_25725): serine O-acetyltransferase [K00640; EC 2.3.1.30]
LRP30_09670: glycosyltransferase family 2 protein [K16557; EC 2.4.-.-]
LRP30_29215: UDP-N-acetylglucosamine--LPS N-acetylglucosamine transferase [K25903]
LRP30_29220: hypothetical protein [K25904]
LRP30_09645: polysaccharide pyruvyl transferase family protein [K25913]
